One subsystem of 821.4651 (emmamglass/PATHGENN), a genome-scale metabolic model of Phocaeicola vulgatus: 5 reactions and 4 genes.
The model file names no subsystems; reactions are grouped by the subsystem or pathway that their identifiers have in BiGG, VMH, KEGG or MetaCyc, so a group may be only a fragment of its pathway.
Gene identifiers with a prefix, such as bvu:BVU_3895, appear to be sequence matches in KEGG and can belong to other species.

reaction | equation | compartment | EC | gene rule | PMID
3-Sulfino-L-alanine carboxy-lyase | H+ + 3-Sulfinoalanine -> Hypotaurine + CO2 | cytosol | 4.1.1.15, 4.1.1.29 | bvu:BVU_3895 | -
3-Sulfo-L-Alanine Carboxy-Lyase (Taurine-Forming) | H+ + L-Cysteate -> CO2 + Taurine | cytosol | 4.1.1.-, 4.1.1.15, 4.1.1.29 | bvu:BVU_3895 | -
(5-L-Glutamyl)-Peptide:Taurine 5-Glutamyltransferase | (5-L-Glutamyl)-peptide + Taurine <-> 5-Glutamyl-taurine + Peptide | cytosol | 2.3.2.2 | hpaz:K756_11830 | -
Acetate Kinase (Ec:2.7.2.1) | ATP + Acetate <-> Acetylphosphate + ADP | cytosol | 2.7.2.1, 2.7.2.15 | bvu:BVU_0524 | -
Acetyl-Coa:Phosphate Acetyltransferase | Phosphate + Acetyl-CoA <-> CoA + Acetylphosphate | cytosol | 2.3.1.8 | bvu:BVU_0523 | -

Subsystem: Taurine and hypotaurine metabolism